One subsystem of SRR9220433.asm1 (Gibbons-Lab/2021_microbiome_course_data), a genome-scale metabolic model of an organism or community that the file does not name: 3 reactions and 10 genes.
The model file names no subsystems; reactions are grouped by the subsystem or pathway that their identifiers have in BiGG, VMH, KEGG or MetaCyc, so a group may be only a fragment of its pathway.

reaction | equation | compartment | EC | gene rule | PMID
Alcohol dehydrogenase  glycerol  NADP | D-Glyceraldehyde + H+ + NADPH <-> Glycerol + NADP+ | cytosol | 1.1.1.2, 1.1.1.21, 1.1.1.372, 1.1.1.72 | k141_102_112 or k141_123_75 or k141_25_74 or k141_42_200 or k141_93_13 or k141_98_27 | -
Dihydroxyacetone kinase | ATP + Dihydroxyacetone -> ADP + Dihydroxyacetone phosphate + H+ | cytosol | 2.7.1.29 | k141_25_35 or k141_66_143 | -
D-Glyceraldehyde dehydrogenase | D-Glyceraldehyde + H2O + NAD+ -> (R)-Glycerate + 2 H+ + NADH | cytosol | 1.2.1.3 | k141_93_14 or k141_98_40 | -

Subsystem: Glycerolipid metabolism